Gut microbiome atlas model msp_0419: Phenylalanine metabolism
Organism: Bifidobacterium bifidum (metagenomic species pangenome msp_0419)
11 reactions.
The model file names no subsystems; reactions are grouped by the subsystem or pathway that their identifiers have in BiGG, VMH, KEGG or MetaCyc, so a group may be only a fragment of its pathway.

- NAD + CoA + Acetaldehyde -> NADH + Acetyl-CoA + H+ in the cytosol. acetaldehyde:NAD+ oxidoreductase (CoA-acetylating) (EC 1.2.1.10), no gene assigned.
- 2-Oxoglutarate + L-Phenylalanine <-> L-Glutamate + Phenylpyruvate in the cytosol. L-Phenylalanine:2-oxoglutarate aminotransferase (EC 2.6.1.1, 2.6.1.1, 2.6.1.9, 2.6.1.5, 2.6.1.57, 2.6.1.58, 2.6.1.9), no gene assigned.
- Pyruvate + Acetaldehyde <-> 4-Hydroxy-2-oxovalerate in the cytosol. 4-hydroxy-2-oxopentanoate pyruvate-lyase (EC 4.1.3.39), no gene assigned.
- enol-Phenylpyruvate -> Phenylpyruvate in the cytosol. Phenylpyruvate keto-enol-isomerase (EC 5.3.2.1), no gene assigned.
- H2O + Hippurate <-> Glycine + Benzoate in the cytosol. N-Benzoylglycine amidohydrolase (EC 3.5.1.32), no gene assigned.
- S-Adenosyl-L-methionine + Caffeoyl-CoA -> S-Adenosyl-homocysteine + H+ + Feruloyl-CoA in the cytosol. S-Adenosyl-L-methionine:caffeoyl-CoA 3-O-methyltransferase (EC 2.1.1.104), no gene assigned.
- NADH + H+ + (E)-Cinnamate -> NAD + Phenylpropanoate in the cytosol. Phenylpropanoate:NAD+ delta2-oxidoreductase (EC 1.3.1.31), no gene assigned.
- ATP + CoA + PACT -> PPi + AMP + Phenylacetyl-CoA in the cytosol. Phenylacetate:CoA ligase (EC 6.2.1.30), no gene assigned.
- H2O + 2 Chinone + Phenylacetyl-CoA -> 2 Quinol + Phenylglyoxylyl-CoA in the cytosol. phenylacetyl-CoA:quinone oxidoreductase (EC 1.17.5.1), no gene assigned.
- H2O + Phenylglyoxylyl-CoA -> CoA + H+ + Benzoylformate in the cytosol. phenylglyoxylyl-CoA hydrolase (EC 3.1.2.25), no gene assigned.
- H2O + O2 + Phenethylamine -> NH3 + H2O2 + alpha-Tolualdehyde in the cytosol. Phenethylamine:oxygen oxidoreductase (deaminating) (EC 1.4.3.21, 1.4.3.4, 1.4.3.6), no gene assigned.